Path2Models BMID000000142811: Fatty acid elongation
Organism: Chlamydia trachomatis L2/434/Bu(f)
1 reaction.
The model assigns no subsystems; reactions are grouped by the KEGG pathway of their KEGG reaction, so a group may be only a fragment of its pathway. Arrows are two-way because the pipeline did not curate directions.

- H2O + palmitoyl-CoA <-> H(+) + palmitate + CoA in the intracellular. Palmitoyl-CoA hydrolase (EC 3.1.2.2, 3.1.2.22), no gene assigned.